Fermentations: Mixed acid in Streptococcus thermophilus CNRZ1066
Subsystem of Streptococcus thermophilus CNRZ1066 SEED model (ModelSEED/ProjectNotebooks), a genome-scale metabolic model of Streptococcus thermophilus CNRZ1066. It holds 4 reactions and 10 genes.

- ATP + Acetate + H+ <=> ADP + Acetylphosphate in the cytosol. ATP:acetate phosphotransferase (EC 2.7.2.1), encoded by peg.1158.
- Phosphate + Oxaloacetate + 2 H+ <=> H2O + CO2 + Phosphoenolpyruvate in the cytosol. Orthophosphate:oxaloacetate carboxyl-lyase (phosphorylating) (EC 4.1.1.31), encoded by peg.738.
- NAD + Ethanol <=> NADH + H+ + Acetaldehyde in the cytosol. Ethanol:NAD+ oxidoreductase (EC 1.1.1.1), encoded by (peg.1275 and peg.1276 and peg.1277 and peg.1279) or (peg.13) or (peg.1640 and peg.1763 and peg.1764).
- NAD + CoA + Acetaldehyde <=> NADH + Acetyl-CoA + H+ in the cytosol. acetaldehyde:NAD+ oxidoreductase (CoA-acetylating) (EC 1.2.1.10), encoded by peg.1275 and peg.1276 and peg.1277 and peg.1279.